One subsystem of Vibrio_parahaemolyticus_RIMD_2210633_SEED_model (yw595/SEED), a genome-scale metabolic model of Vibrio parahaemolyticus RIMD 2210633: 3 reactions and 8 genes.

1. (S)-3-Hydroxybutanoyl-CoA hydro-lyase, EC 4.2.1.17
   (S)-3-Hydroxybutyryl-CoA <=> H2O + Crotonyl-CoA  (cytosol)
   Genes: (peg.2208) or (peg.30)

2. Butanoyl-CoA:(acceptor) 2,3-oxidoreductase, EC 1.3.1.44
   NADH + H+ + Crotonyl-CoA => NAD + Butyryl-CoA  (cytosol)
   Genes: (peg.1230) or (peg.2289)

3. Acetyl-CoA:formate C-acetyltransferase, EC 2.3.1.54
   Acetyl-CoA + Formate <=> CoA + Pyruvate  (cytosol)
   Genes: (peg.4647 and peg.4648) or (peg.994 and peg.992)

Genes: peg.1230, peg.2289, peg.2208, peg.30, peg.4647, peg.4648, peg.994, peg.992

Subsystem: Butanol Biosynthesis